One subsystem of Path2Models BMID000000140816, a genome-scale metabolic model of Bifidobacterium longum subsp. longum (strain ATCC 15707 / DSM 20219 / JCM 1217 / NCTC 11818 / E194b): 1 reaction and 1 gene.
The model assigns no subsystems; reactions are grouped by the KEGG pathway of their KEGG reaction, so a group may be only a fragment of its pathway. Arrows are two-way because the pipeline did not curate directions.

1. acetaldehyde:NAD+ oxidoreductase (CoA-acetylating), EC 1.2.1.10
   H(+) + NADH(2-) + acetyl-CoA(4-) ⇌ CoA + acetaldehyde + NAD(+)  (intracellular)
   Genes: adhE [BLLJ_1684]

Subsystem: Xylene degradation